Selenocompound metabolism in Firmicutes bacterium CAG:94 (metagenomic species pangenome msp_0467)
Subsystem of Gut microbiome atlas model msp_0467, a genome-scale metabolic model of Firmicutes bacterium CAG:94 (metagenomic species pangenome msp_0467). It holds 6 reactions.
The model file names no subsystems; reactions are grouped by the subsystem or pathway that their identifiers have in BiGG, VMH, KEGG or MetaCyc, so a group may be only a fragment of its pathway.

1. Selenomethionine methanethiol-lyase (deaminating), EC 4.4.1.11
   H2O + Selenomethionine <-> NH3 + 2-Oxobutyrate + Methaneselenol  (cytosol)

2. ATP:sulfate adenylyltransferase, EC 2.7.7.4
   ATP + Selenate <-> PPi + Adenylylselenate  (cytosol)

3. O-Succinyl-L-homoserine succinate-lyase (adding cysteine), EC 2.5.1.48
   Selenocysteine + O-Succinylhomoserine <-> Succinate + H+ + Selenocystathionine  (cytosol)

4. Selenocystathionine L-homocysteine-lyase (deaminating), EC 4.4.1.8
   H2O + Selenocystathionine -> NH3 + Pyruvate + Selenohomocysteine  (cytosol)

5. O-Phosphorylhomoserine succinate-lyase (adding cysteine), EC 2.5.1.48
   Selenocysteine + O-Phosphorylhomoserine <-> Phosphate + H+ + Selenocystathionine  (cytosol)

6. Hydrogen selenide:NADP+ oxidoreductase, EC 1.8.1.-
   3 NADPH + 3 H+ + Selenite -> 3 H2O + 3 NADP + Selenide  (cytosol)